A KEGG organism pathway
Organism: Colwellia sp. Arc7-635 (Prokaryotes > Bacteria > other Gammaproteobacteria > Colwellia)
Projected from a reference pathway through KEGG orthologs, so not all of it need apply to this organism.

[Reaction sequence 1]
Step 1: Sulfate => Adenylyl sulfate. ATP + Sulfate <=> Diphosphate + Adenylyl sulfate (R00529, EC 2.7.7.4). Catalysed by sulfate adenylyltransferase subunit 1: cysN (EKO29_16505); sulfate adenylyltransferase subunit 2: cysD (EKO29_16510).
Step 2: Adenylyl sulfate => 3'-Phosphoadenylyl sulfate. ATP + Adenylyl sulfate <=> ADP + 3'-Phosphoadenylyl sulfate (R00509, EC 2.7.1.25). Catalysed by adenylylsulfate kinase: cysC (EKO29_16495).
Step 3: 3'-Phosphoadenylyl sulfate => Sulfite. Thioredoxin + 3'-Phosphoadenylyl sulfate <=> Thioredoxin disulfide + Sulfite + Adenosine 3',5'-bisphosphate (R02021, EC 1.8.4.8). Catalysed by phosphoadenosine phosphosulfate reductase: EKO29_02895.
Step 4: Sulfite => Hydrogen sulfide. Hydrogen sulfide + 3 NADP+ + 3 H2O <=> Sulfite + 3 NADPH + 3 H+ (R00858, EC 1.8.1.2). Catalysed by sulfite reductase (NADPH) flavoprotein alpha-component: EKO29_02885; sulfite reductase (NADPH) hemoprotein beta-component: cysI (EKO29_02890).

[Further reactions]
* Hydrogen sulfide => L-Cysteine. O-Acetyl-L-serine + Hydrogen sulfide <=> L-Cysteine + Acetate (R00897, EC 2.5.1.47). Catalysed by cysteine synthase: cysK (EKO29_12505).

[Other genes on the map]
* EKO29_02970: hypothetical protein [K16937; EC 1.8.5.2]

Name of this pathway: Sulfur cycle - Colwellia sp. Arc7-635
KEGG pathway cov01320
Class: Pathway map

[Modules complete in this genome]
* Cysteine biosynthesis, serine => cysteine (M00021)
* Assimilatory sulfate reduction, sulfate => H2S (M00176)
